One subsystem of Path2Models BMID000000142371, a genome-scale metabolic model of Pseudomonas stutzeri DSM 10701: 39 reactions and 36 genes.
The model assigns no subsystems; reactions are grouped by the KEGG pathway of their KEGG reaction, so a group may be only a fragment of its pathway. Arrows are two-way because the pipeline did not curate directions.

- D-fructofuranose 1,6-bisphosphate(4-) ⇌ D-glyceraldehyde 3-phosphate + glycerone phosphate in the intracellular. D-fructose-1,6-bisphosphate D-glyceraldehyde-3-phosphate-lyase (glycerone-phosphate-forming) (EC 4.1.2.13), encoded by PSJM300_01845.
- H(+) + NADH(2-) + 3-phosphonato-D-glyceroyl phosphate(4-) ⇌ D-glyceraldehyde 3-phosphate + NAD(+) + phosphate in the intracellular. D-glyceraldehyde-3-phosphate:NAD+ oxidoreductase (phosphorylating) (EC 1.2.1.12, 1.2.1.13, 1.2.1.59), encoded by PSJM300_02380 or PSJM300_12160 or PSJM300_12565.
- glycerone phosphate ⇌ D-glyceraldehyde 3-phosphate in the intracellular. D-glyceraldehyde-3-phosphate aldose-ketose-isomerase (EC 5.3.1.1), encoded by PSJM300_15335.
- H(+) + 3-phosphonato-D-glyceroyl phosphate(4-) + NADPH ⇌ NADP(+) + D-glyceraldehyde 3-phosphate + phosphate in the intracellular. D-glyceraldehyde-3-phosphate:NADP+ oxidoreductase (phosphorylating) (EC 1.2.1.13, 1.2.1.59), encoded by PSJM300_02380 or PSJM300_12160 or PSJM300_12565.
- H2O + NADP(+) + acetaldehyde ⇌ 2 H(+) + acetate + NADPH in the intracellular. Acetaldehyde:NADP+ oxidoreductase (EC 1.2.1.3, 1.2.1.4, 1.2.1.5), encoded by PSJM300_06715 or PSJM300_10070 or PSJM300_11120.
- H2O + acetaldehyde + NAD(+) ⇌ 2 H(+) + NADH(2-) + acetate in the intracellular. Acetaldehyde:NAD+ oxidoreductase (EC 1.17.1.4, 1.2.1.18, 1.2.1.19, 1.2.1.21, 1.2.1.22, 1.2.1.24, 1.2.1.28, 1.2.1.3, 1.2.1.31, 1.2.1.32, 1.2.1.36, 1.2.1.39, 1.2.1.41, 1.2.1.46, 1.2.1.47, 1.2.1.48, 1.2.1.5, 1.2.1.69, 1.2.1.8, 1.5.1.12), encoded by PSJM300_06715 or PSJM300_10070 or PSJM300_11120.
- diphosphate(3-) + AMP + acetyl-CoA(4-) ⇌ CoA + acetate + ATP in the intracellular. Acetate:CoA ligase (AMP-forming) (EC 6.2.1.1), encoded by PSJM300_06680.
- CoA + acetate + ATP ⇌ acetyl-CoA(4-) + ADP + phosphate in the intracellular. Acetate:CoA ligase (ADP-forming) (EC 6.2.1.13), encoded by PSJM300_06680.
- dihydrolipoylprotein + acetyl-CoA(4-) ⇌ CoA + [Dihydrolipoyllysine-residue acetyltransferase] S-acetyldihydrolipoyllysine in the intracellular. acetyl-CoA:enzyme N6-(dihydrolipoyl)lysine S-acetyltransferase (EC 2.3.1.12), encoded by PSJM300_02120 or PSJM300_02125 or PSJM300_13480.
- H(+) + [Dihydrolipoyllysine-residue acetyltransferase] S-acetyldihydrolipoyllysine + Thiamine diphosphate ⇌ 2-Hydroxyethyl-ThPP + Enzyme N6-(lipoyl)lysine in the intracellular. R03270 (EC 1.2.4.1), encoded by PSJM300_02125 or PSJM300_02120 or PSJM300_13480.
- H(+) + H(+) + pyruvate + Thiamine diphosphate ⇌ CO(2) + 2-Hydroxyethyl-ThPP in the intracellular. pyruvate:thiamin diphosphate acetaldehydetransferase (decarboxylating) (EC 1.2.4.1, 2.2.1.6, 4.1.1.1), encoded by PSJM300_02125 or PSJM300_04315 or PSJM300_04320 or PSJM300_13315 or PSJM300_02120 or PSJM300_13480.
- CO(2) + ADP + phosphoenolpyruvate ⇌ ATP + oxaloacetate in the intracellular. ATP:oxaloacetate carboxy-lyase (transphosphorylating;phosphoenolpyruvate-forming) (EC 4.1.1.49), encoded by PSJM300_18430 or PSJM300_13160.
- H(+) + oxaloacetate + GTP ⇌ CO(2) + GDP(2-) + phosphoenolpyruvate in the intracellular. GTP:oxaloacetate carboxy-lyase (adding GTP;phosphoenolpyruvate-forming) (EC 4.1.1.32), encoded by PSJM300_13160 or PSJM300_18430.
- H(+) + CO(2) + reduced ferredoxin + acetyl-CoA(4-) ⇌ CoA + oxidized ferredoxin + pyruvate in the intracellular. pyruvate:ferredoxin 2-oxidoreductase (CoA-acetylating) (EC 1.2.7.-, 1.2.7.1), encoded by PSJM300_02120 or PSJM300_02125 or PSJM300_13480.
- pyruvate + ATP ⇌ H(+) + ADP + phosphoenolpyruvate in the intracellular. ATP:pyruvate 2-O-phosphotransferase (EC 2.7.1.40), encoded by PSJM300_04375 or PSJM300_14450 or PSJM300_12880 or PSJM300_10995.
- H2O + phosphoenolpyruvate ⇌ 2-phospho-D-glycerate in the intracellular. 2-phospho-D-glycerate hydro-lyase (phosphoenolpyruvate-forming) (EC 4.2.1.11), encoded by PSJM300_13895.
- 3-phospho-D-glycerate ⇌ 2-phospho-D-glycerate in the intracellular. 2-Phospho-D-glycerate 2,3-phosphomutase (EC 5.4.2.1, 5.4.2.4), encoded by PSJM300_18180.
- H(+) + CO(2) + phosphoenolpyruvate + IDP ⇌ ITP(3-) + oxaloacetate in the intracellular. ITP:oxaloacetate carboxy-lyase (adding ITP; phosphoenolpyruvate-forming) (EC 4.1.1.32, 4.1.1.49), encoded by PSJM300_13160 or PSJM300_18430.
- H(+) + NADH(2-) + pyruvate ⇌ (S)-lactate + NAD(+) in the intracellular. (S)-Lactate:NAD+ oxidoreductase (EC 1.1.1.27), encoded by PSJM300_13320.
- H(+) + NADH(2-) + acetaldehyde ⇌ ethanol + NAD(+) in the intracellular. ethanol:NAD+ oxidoreductase (EC 1.1.1.1, 1.1.1.6, 1.1.1.71, 1.1.1.78), encoded by PSJM300_10445 or PSJM300_13870 or PSJM300_09490.
- 2 H(+) + 2 ferrocytochrome c + acetaldehyde ⇌ 2 ferricytochrome c + ethanol in the intracellular. ethanol:cytochrome c oxidoreductase (EC 1.1.2.8), encoded by PSJM300_09490 or PSJM300_10445 or PSJM300_13870.
- H(+) + NADPH + acetaldehyde ⇌ ethanol + NADP(+) in the intracellular. Ethanol:NADP+ oxidoreductase (EC 1.1.1.1, 1.1.1.184, 1.1.1.191, 1.1.1.2, 1.1.1.21, 1.1.1.215, 1.1.1.263, 1.1.1.265, 1.1.1.283, 1.1.1.71, 1.1.1.72, 1.1.1.79, 1.1.1.91), encoded by PSJM300_09490 or PSJM300_10445 or PSJM300_13870.
- 2 H(+) + 2 a reduced cytochrome cL + acetaldehyde ⇌ ethanol + 2 Cytochrome cL in the intracellular. ethanol:cytochrome c oxidoreductase (EC 1.1.2.7), encoded by PSJM300_09490 or PSJM300_10445 or PSJM300_13870.
- H(+) + NADH(2-) + Enzyme N6-(lipoyl)lysine ⇌ dihydrolipoylprotein + NAD(+) in the intracellular. enzyme N6-(dihydrolipoyl)lysine:NAD+ oxidoreductase (EC 1.8.1.4), encoded by PSJM300_13480 or PSJM300_13470 or PSJM300_13475 or PSJM300_02120 or PSJM300_02125.
- H2O + D-fructofuranose 1,6-bisphosphate(4-) ⇌ beta-D-fructofuranose 6-phosphate(2-) + phosphate in the intracellular. D-Fructose-1,6-bisphosphate 1-phosphohydrolase (EC 3.1.3.11), encoded by PSJM300_17975.
- beta-D-fructofuranose 6-phosphate(2-) ⇌ alpha-D-glucose 6-phosphate(2-) in the intracellular. alpha-D-Glucose 6-phosphate ketol-isomerase (EC 5.3.1.9), encoded by PSJM300_15260.
- alpha-D-glucose 6-phosphate(2-) ⇌ alpha-D-glucose 1-phosphate(2-) in the intracellular. alpha-D-Glucose 1-phosphate 1,6-phosphomutase (EC 5.4.2.10, 5.4.2.2, 5.4.2.5, 5.4.2.6, 5.4.2.8), encoded by PSJM300_02290 or PSJM300_10005.
- alpha-D-glucose 6-phosphate(2-) ⇌ beta-D-glucose 6-phosphate(2-) in the intracellular. alpha-D-Glucose 6-phosphate ketol-isomerase (EC 5.1.3.15, 5.3.1.9), encoded by PSJM300_15260 or PSJM300_01350.
- beta-D-fructofuranose 6-phosphate(2-) ⇌ beta-D-glucose 6-phosphate(2-) in the intracellular. D-glucose-6-phosphate aldose-ketose-isomerase (EC 5.3.1.9), encoded by PSJM300_15260.
- H(+) + beta-D-glucose 6-phosphate(2-) + ADP ⇌ beta-D-glucose + ATP in the intracellular. ATP:beta-D-glucose 6-phosphotransferase (EC 2.7.1.1, 2.7.1.2), encoded by PSJM300_12150.
- beta-D-glucose + an oligophosphate ⇌ an oligophosphate + beta-D-glucose 6-phosphate(2-) in the intracellular. Polyphosphate:D-glucose 6-phosphotransferase (EC 2.7.1.63), encoded by PSJM300_12150.
- an oligophosphate + alpha-D-glucose ⇌ an oligophosphate + alpha-D-glucose 6-phosphate(2-) in the intracellular. Polyphosphate:D-glucose 6-phosphotransferase (EC 2.7.1.63), encoded by PSJM300_12150.
- H(+) + alpha-D-glucose 6-phosphate(2-) + ADP ⇌ ATP + alpha-D-glucose in the intracellular. ATP:alpha-D-glucose 6-phosphotransferase (EC 2.7.1.1, 2.7.1.2), encoded by PSJM300_12150.
- H2O + alpha-D-glucose 6-phosphate(2-) ⇌ phosphate + alpha-D-glucose in the intracellular. alpha-D-Glucose 6-phosphate phosphohydrolase (EC 3.1.3.9), encoded by PSJM300_12150.
- H(+) + AMP + alpha-D-glucose 6-phosphate(2-) ⇌ ADP + alpha-D-glucose in the intracellular. ADP:D-glucose 6-phosphotransferase (EC 2.7.1.147), encoded by PSJM300_12150.
- H(+) + AMP + beta-D-glucose 6-phosphate(2-) ⇌ beta-D-glucose + ADP in the intracellular. ADP:D-glucose 6-phosphotransferase (EC 2.7.1.147), encoded by PSJM300_12150.
- H(+) + D-fructofuranose 1,6-bisphosphate(4-) + ADP ⇌ ATP + beta-D-fructofuranose 6-phosphate(2-) in the intracellular. ATP:D-fructose-6-phosphate 1-phosphotransferase (EC 2.7.1.11), encoded by PSJM300_17975.
- H(+) + AMP + D-fructofuranose 1,6-bisphosphate(4-) ⇌ ADP + beta-D-fructofuranose 6-phosphate(2-) in the intracellular. ADP:D-fructose-6-phosphate 1-phosphotransferase (EC 2.7.1.146), encoded by PSJM300_17975.
- 3-phosphonato-D-glyceroyl phosphate(4-) + ADP ⇌ 3-phospho-D-glycerate + ATP in the intracellular. ATP:3-phospho-D-glycerate 1-phosphotransferase (EC 2.7.2.3), encoded by PSJM300_01830.

Subsystem: Glycolysis / Gluconeogenesis